AGORA2 Lactobacillus crispatus MV 3A US: Peptide metabolism
Organism: Lactobacillus crispatus MV 3A US
18 reactions and 2 genes.
Reactions are grouped by the subsystem they have in other AGORA2 strains.

1. Hydrolysis of L-alanyl-L-aspartate (ALAASP1c), EC 3.4.11.23
   L-alanyl-L-aspartate + H2O ⇌ L-alanine + L-aspartate  (cytoplasm)
   Genes: HMPREF0508_RS07230 or HMPREF0508_RS04240

2. Hydrolysis of L-alanyl-L-glutamine (ALAGLN1c), EC 3.4.11.23
   L-alanyl-L-glutamine + H2O ⇌ L-alanine + L-glutamine  (cytoplasm)
   Genes: HMPREF0508_RS07230 or HMPREF0508_RS04240

3. Hydrolysis of L-alanyl-L-glutamate (ALAGLU1c), EC 3.4.11.23
   L-alanyl-L-glutamate + H2O ⇌ L-alanine + L-glutamate  (cytoplasm)
   Genes: HMPREF0508_RS07230 or HMPREF0508_RS04240

4. Hydrolysis of L-alanylglycine (ALAGLY1c), EC 3.4.11.23
   L-alanylglycine + H2O ⇌ L-alanine + Glycine  (cytoplasm)
   Genes: HMPREF0508_RS07230 or HMPREF0508_RS04240

5. Hydrolysis of L-alanyl-L-histidine (ALAHIS1c), EC 3.4.11.23
   L-alanyl-L-histidine + H2O ⇌ L-alanine + L-histidine  (cytoplasm)
   Genes: HMPREF0508_RS07230 or HMPREF0508_RS04240

6. Hydrolysis of L-alanyl-L-leucine (ALALEU1c), EC 3.4.11.23
   L-alanyl-L-leucine + H2O ⇌ L-alanine + L-leucine  (cytoplasm)
   Genes: HMPREF0508_RS07230 or HMPREF0508_RS04240

7. Hydrolysis of L-alanyl-L-threonine (ALATHR1c), EC 3.4.11.23
   L-alanyl-L-threonine + H2O ⇌ L-alanine + L-threonine  (cytoplasm)
   Genes: HMPREF0508_RS07230 or HMPREF0508_RS04240

8. Hydrolysis of L-methionyl-L-alanine (METALA1c), EC 3.4.11.23
   H2O + L-methionyl-L-alanine ⇌ L-alanine + L-methionine  (cytoplasm)
   Genes: HMPREF0508_RS07230 or HMPREF0508_RS04240

9. Hydrolysis of Glycyl-L-methionine (GLYMET1c), EC 3.4.11.23
   Glycyl-L-methionine + H2O ⇌ Glycine + L-methionine  (cytoplasm)
   Genes: HMPREF0508_RS07230 or HMPREF0508_RS04240

10. Hydrolysis of Glycyl-L-asparagine (GLYASN1c), EC 3.4.11.23
   Glycyl-L-asparagine + H2O ⇌ L-asparagine + Glycine  (cytoplasm)
   Genes: HMPREF0508_RS07230 or HMPREF0508_RS04240

11. Hydrolysis of Glycyl-L-aspartate (GLYASP1c), EC 3.4.11.23
   Glycyl-L-aspartate + H2O ⇌ L-aspartate + Glycine  (cytoplasm)
   Genes: HMPREF0508_RS07230 or HMPREF0508_RS04240

12. Hydrolysis of Glycyl-L-glutamine (GLYGLN1c), EC 3.4.11.23
   Glycyl-L-glutamine + H2O ⇌ L-glutamine + Glycine  (cytoplasm)
   Genes: HMPREF0508_RS07230 or HMPREF0508_RS04240

13. Hydrolysis of Glycyl-L-glutamate (GLYGLU1c), EC 3.4.11.23
   Glycyl-L-glutamate + H2O ⇌ L-glutamate + Glycine  (cytoplasm)
   Genes: HMPREF0508_RS07230 or HMPREF0508_RS04240

14. Hydrolysis of Glycylleucine (GLYLEUHYDROc), EC 3.4.11.2
   Glycylleucine + H2O ⇌ Glycine + L-leucine  (cytoplasm)
   Genes: HMPREF0508_RS07230 or HMPREF0508_RS04240

15. Hydrolysis of Glycylphenylalanine (GLYPHEHYc), EC 3.4.11.2
   Glycylphenylalanine + H2O ⇌ Glycine + L-phenylalanine  (cytoplasm)
   Genes: HMPREF0508_RS07230 or HMPREF0508_RS04240

16. Hydrolysis of Prolylglycine (GLYPROPRO1c), EC 3.4.13.18
   Glycylproline + H2O ⇌ Glycine + L-proline  (cytoplasm)
   Genes: HMPREF0508_RS07230 or HMPREF0508_RS04240

17. Hydrolysis of Glycyl-L-tyrosine (GLYTYR1c), EC 3.4.11.23
   Glycyl-L-tyrosine + H2O ⇌ Glycine + L-tyrosine  (cytoplasm)
   Genes: HMPREF0508_RS07230 or HMPREF0508_RS04240

18. Gly-Cys aminopeptidase (AMPTASEGC)
   Gly-Cys + H2O → L-cysteine + Glycine  (cytoplasm)
   Genes: HMPREF0508_RS07230 or HMPREF0508_RS04240